One subsystem of Model Exported from COBRA Toolbox (hongzhonglu/yeast_GEM_multi_omics_analysis), a genome-scale metabolic model of Saccharomyces cerevisiae S288C: 12 reactions and 9 genes.

- D-ribulose 5-phosphate -> 2-hydroxy-3-oxobutyl phosphate + formate + H+ in the cytoplasm. 3,4-dihydroxy-2-butanone-4-phosphate synthase, encoded by RIB3 [YDR487C].
- 2-hydroxy-3-oxobutyl phosphate + 5-amino-6-(D-ribitylamino)uracil -> 6,7-dimethyl-8-(1-D-ribityl)lumazine + H+ + 2 H2O + phosphate in the cytoplasm. riboflavin synthase, encoded by RIB4 [YOL143C]. model.S(601,738) curated (PR #222)
- 2 6,7-dimethyl-8-(1-D-ribityl)lumazine + H+ -> 5-amino-6-(D-ribitylamino)uracil + riboflavin in the cytoplasm. riboflavin synthase, encoded by RIB5 [YBR256C]. model.S(601,739) curated (PR #222)
- ATP + riboflavin -> ADP + FMN + H+ in the cytoplasm. riboflavin kinase, encoded by FMN1 [YDR236C].
- ATP + FMN + H+ -> diphosphate + FAD in the cytoplasm. FMN adenylyltransferase, encoded by FAD1 [YDL045C].
- FMN + H2O <-> phosphate + riboflavin in the cytoplasm. riboflavin-5-phosphate phosphohydrolase, encoded by DIA3 [YDL024C]. added after new annotation (PR #142)
- GTP + 3 H2O -> 2,5-diamino-4-hydroxy-6-(5-phosphoribosylamino)pyrimidine + diphosphate + formate + 2 H+ in the cytoplasm. GTP cyclohydrolase II, encoded by RIB1 [YBL033C].
- 2,5-diamino-4-hydroxy-6-(5-phosphoribosylamino)pyrimidine + H+ + NADPH -> 2,5-diamino-6-(5-phosphono)ribitylamino-4(3H)-pyrimidinone + NADP(+) in the cytoplasm. 2,5-diamino-6-ribosylamino-4(3H)-pyrimidinone 5'-phosphate reductase (NADPH), encoded by RIB7 [YBR153W].
- 2,5-diamino-6-(5-phosphono)ribitylamino-4(3H)-pyrimidinone + H+ + H2O -> 5-amino-6-(5-phosphoribitylamino)uracil + ammonium in the cytoplasm. 2,5-diamino-6-ribitylamino-4(3H)-pyrimidinone 5'-phosphate deaminase, encoded by RIB2 [YOL066C]. KEGG ID curated (PR #220)
- 5-amino-6-(5-phosphoribitylamino)uracil + H2O -> 5-amino-6-(D-ribitylamino)uracil + phosphate in the cytoplasm. pyrimidine phosphatase, no gene assigned.
- ATP + riboflavin -> ADP + FMN + H+ in the cytoplasm. riboflavin kinase, encoded by FMN1 [YDR236C].
- ATP + FMN + H+ -> diphosphate + FAD in the cytoplasm. FMN adenylyltransferase, encoded by FAD1 [YDL045C].

Genes: RIB2, RIB7, RIB3, FAD1, RIB1, FMN1, RIB4, RIB5, DIA3

Subsystem: Riboflavin metabolism